A KEGG organism pathway
Organism: Lactobacillus acidophilus NCFM (Prokaryotes > Bacteria > Bacilli > Lactobacillus)
Projected from a reference pathway through KEGG orthologs, so not all of it need apply to this organism.

Reactions:
- Succinate semialdehyde => Succinate. Succinate semialdehyde + NAD+ + H2O <=> Succinate + NADH + H+ (R00713, EC 1.2.1.16). Catalysed by succinate-semialdehyde dehydrogenase / glutarate-semialdehyde dehydrogenase: ssdh (LBA1632).
- Succinate semialdehyde => Succinate. Succinate semialdehyde + NADP+ + H2O <=> Succinate + NADPH + H+ (R00714, EC 1.2.1.16, 1.2.1.79). Catalysed by succinate-semialdehyde dehydrogenase / glutarate-semialdehyde dehydrogenase: ssdh.
- L-Glutamate => L-Glutamine. ATP + L-Glutamate + Ammonia <=> ADP + Orthophosphate + L-Glutamine (R00253, EC 6.3.1.2). Catalysed by glutamine synthetase: glnA (LBA1501).
- L-Glutamine => Ammonia + L-Glutamate. L-Glutamine + H2O <=> L-Glutamate + Ammonia (R00256, EC 3.5.1.2, 6.3.5.5). Catalysed by carbamoyl-phosphate synthase large subunit: LBA1149, carB (LBA1379); carbamoyl-phosphate synthase small subunit: LBA1150, carA (LBA1380); phosphoribosylformylglycinamidine synthase subunit PurQ / glutaminase: purQ (LBA1557).
- L-Glutamine => Carbamoyl phosphate. 2 ATP + L-Glutamine + HCO3- + H2O <=> 2 ADP + Orthophosphate + L-Glutamate + Carbamoyl phosphate (R00575, EC 6.3.5.5). Catalysed by carbamoyl-phosphate synthase large subunit: LBA1149, carB; carbamoyl-phosphate synthase small subunit: LBA1150, carA.
- L-Glutamine => D-Glucosamine 6-phosphate. L-Glutamine + D-Fructose 6-phosphate <=> L-Glutamate + D-Glucosamine 6-phosphate (R00768, EC 2.6.1.16). Catalysed by glutamine---fructose-6-phosphate transaminase (isomerizing): glmS (LBA0462).
- L-Glutamine => 5-Phosphoribosylamine. 5-Phosphoribosylamine + Diphosphate + L-Glutamate <=> L-Glutamine + 5-Phospho-alpha-D-ribose 1-diphosphate + H2O (R01072, EC 2.4.2.14). Catalysed by amidophosphoribosyltransferase: purL (LBA1555).
- L-Aspartate => L-Alanine. L-Aspartate <=> L-Alanine + CO2 (R00397, EC 4.1.1.12). Catalysed by aspartate 4-decarboxylase: LBA1695.
- L-Aspartate => L-Asparagine. ATP + L-Aspartate + Ammonia <=> AMP + Diphosphate + L-Asparagine (R00483, EC 6.3.1.1). Catalysed by aspartate--ammonia ligase: asnA (LBA1896).
- L-Asparagine => L-Aspartate. L-Asparagine + H2O <=> L-Aspartate + Ammonia (R00485, EC 3.5.1.1). Catalysed by L-asparaginase: ansA (LBA1687).
- L-Aspartate <=> D-Aspartate (R00491, EC 5.1.1.13). Catalysed by aspartate racemase: LBA1817.
- L-Aspartate <=> L-Asparagine. ATP + L-Aspartate + L-Glutamine + H2O <=> AMP + Diphosphate + L-Asparagine + L-Glutamate (R00578, EC 6.3.5.4). Catalysed by asparagine synthase (glutamine-hydrolysing): asnH (LBA0158).
- L-Aspartate => N6-(1,2-Dicarboxyethyl)-AMP. GTP + IMP + L-Aspartate <=> GDP + Orthophosphate + N6-(1,2-Dicarboxyethyl)-AMP (R01135, EC 6.3.4.4). Catalysed by adenylosuccinate synthase: purA (LBA1892).
- N6-(1,2-Dicarboxyethyl)-AMP => Fumarate. N6-(1,2-Dicarboxyethyl)-AMP <=> Fumarate + AMP (R01083, EC 4.3.2.2). Catalysed by adenylosuccinate lyase: purB (LBA1891).
- L-Aspartate => N-Carbamoyl-L-aspartate. Carbamoyl phosphate + L-Aspartate <=> Orthophosphate + N-Carbamoyl-L-aspartate (R01397, EC 2.1.3.2). Catalysed by aspartate carbamoyltransferase catalytic subunit: pyrB (LBA1382).

Compounds on the reference map, across all species:
Ammonia; Pyruvate; L-Glutamate; 2-Oxoglutarate; Oxaloacetate; L-Alanine; Succinate; L-Aspartate; L-Glutamine; Fumarate; L-Asparagine; Citrate; Carbamoyl phosphate; Succinate semialdehyde; 4-Aminobutanoate; D-Glucosamine 6-phosphate; D-Aspartate; N-Carbamoyl-L-aspartate; 2-Oxoglutaramate; N-Acetyl-L-aspartate; 2-Oxosuccinamate; 5-Phosphoribosylamine; N-(L-Arginino)succinate; N6-(1,2-Dicarboxyethyl)-AMP; (S)-1-Pyrroline-5-carboxylate; N-Acetylaspartylglutamate; beta-Citryl-L-glutamate; N-Acetylaspartylglutamylglutamate

Name of this pathway: Alanine, aspartate and glutamate metabolism - Lactobacillus acidophilus NCFM
KEGG pathway lac00250
Class: Metabolism > Amino acid metabolism

Related pathways:
- Glycolysis / Gluconeogenesis; Citrate cycle (TCA cycle); Arginine biosynthesis; Purine metabolism; Pyrimidine metabolism; Glycine, serine and threonine metabolism; Monobactam biosynthesis; Lysine biosynthesis; Arginine and proline metabolism; Cyanoamino acid metabolism; D-Amino acid metabolism; Glutathione metabolism; Amino sugar and nucleotide sugar metabolism; Pyruvate metabolism; Glyoxylate and dicarboxylate metabolism; Butanoate metabolism; Nicotinate and nicotinamide metabolism; Pantothenate and CoA biosynthesis; Porphyrin metabolism
